Gut microbiome atlas model msp_0882c: Glyoxylate and dicarboxylate metabolism
Organism: Candidatus Gastranaerophilus phascolarctosicola (metagenomic species pangenome msp_0882c)
4 reactions.
The model file names no subsystems; reactions are grouped by the subsystem or pathway that their identifiers have in BiGG, VMH, KEGG or MetaCyc, so a group may be only a fragment of its pathway.

- 4-Hydroxy-2-oxoglutarate => Pyruvate + Glyoxalate in the cytosol. 4-Hydroxy-2-oxoglutarate glyoxylate-lyase (EC 4.1.3.16, 4.1.1.3, 4.1.2.14), no gene assigned.
- NAD + Glycine + Tetrahydrofolate <=> NADH + CO2 + NH3 + 5-10-Methylenetetrahydrofolate in the cytosol. glycine synthase (EC 2.1.2.10), no gene assigned.
- H2O + 2-Phosphoglycolate => Phosphate + H+ + Glycolate in the cytosol. 2-Phosphoglycolate phosphohydrolase (EC 3.1.3.18), no gene assigned.
- O2 + Glycolate => H2O2 + Glyoxalate in the cytosol. (S)-2-Hydroxy-acid:oxygen 2-oxidoreductase (EC 1.1.3.15), no gene assigned.